One subsystem of AGORA2 Salmonella enterica subsp enterica serovar Typhi str CR0044, a genome-scale metabolic model of Salmonella enterica subsp enterica serovar Typhi str CR0044, version 2.01: 432 reactions (part 2 of 2).

reaction | equation | compartment | EC | gene rule | PMID
glycerol-3-phosphate transport in via proton symport irreversible, periplasmatic | Glycerol 3-phosphate [periplasm] + H+ [periplasm] -> Glycerol 3-phosphate [cytosol] + H+ [cytosol] | several | - | - | -
Gly-Cys diffusion extracellular to periplasm | Gly-Cys [extracellular space] <-> Gly-Cys [periplasm] | several | - | - | -
Gly-Cys ABC transporter, periplasmatic | ATP [cytosol] + Gly-Cys [periplasm] + H2O [cytosol] -> ADP [cytosol] + Gly-Cys [cytosol] + H+ [cytosol] + phosphate [cytosol] | several | - | - | -
Glycerol diffusion extracellular to periplasm | Glycerol [extracellular space] <-> Glycerol [periplasm] | several | - | - | -
Glycerol Transport via Channel, periplasmatic | Glycerol [cytosol] <-> Glycerol [periplasm] | several | - | - | -
Glycyl-L-glutamine diffusion extracellular to periplasm | Glycyl-L-glutamine [extracellular space] <-> Glycyl-L-glutamine [periplasm] | several | - | - | -
Glycyl-L-glutamine transport via ABC system, periplasmatic | ATP [cytosol] + Glycyl-L-glutamine [periplasm] + H2O [cytosol] -> ADP [cytosol] + Glycyl-L-glutamine [cytosol] + H+ [cytosol] + phosphate [cytosol] | several | - | - | -
Glycyl-L-glutamate diffusion extracellular to periplasm | Glycyl-L-glutamate [extracellular space] <-> Glycyl-L-glutamate [periplasm] | several | - | - | -
Glycyl-L-glutamate transport via ABC system, periplasmatic | ATP [cytosol] + Glycyl-L-glutamate [periplasm] + H2O [cytosol] -> ADP [cytosol] + Glycyl-L-glutamate [cytosol] + H+ [cytosol] + phosphate [cytosol] | several | - | - | -
Glycylleucine diffusion extracellular to periplasm | Glycylleucine [extracellular space] <-> Glycylleucine [periplasm] | several | - | - | -
Transport of Glycylleucine by the Apical Pept1 Amino Acid Transporters, periplasmatic | Glycylleucine [periplasm] + H+ [periplasm] -> Glycylleucine [cytosol] + H+ [cytosol] | several | - | - | -
Glycyl-L-methionine diffusion extracellular to periplasm | Glycyl-L-methionine [extracellular space] <-> Glycyl-L-methionine [periplasm] | several | - | - | -
Glycyl-L-methionine transport via ABC system, periplasmatic | ATP [cytosol] + Glycyl-L-methionine [periplasm] + H2O [cytosol] -> ADP [cytosol] + Glycyl-L-methionine [cytosol] + H+ [cytosol] + phosphate [cytosol] | several | - | - | -
Glycylphenylalanine diffusion extracellular to periplasm | Glycylphenylalanine [extracellular space] <-> Glycylphenylalanine [periplasm] | several | - | - | -
Glycyl-L-phenylalanine transport via ABC system, periplasmatic | ATP [cytosol] + Glycylphenylalanine [periplasm] + H2O [cytosol] -> ADP [cytosol] + Glycylphenylalanine [cytosol] + H+ [cytosol] + phosphate [cytosol] | several | - | - | -
Glycylproline diffusion extracellular to periplasm | Glycylproline [extracellular space] <-> Glycylproline [periplasm] | several | - | - | -
Glycyl-L-proline transport via ABC system, periplasmatic | ATP [cytosol] + Glycylproline [periplasm] + H2O [cytosol] -> ADP [cytosol] + Glycylproline [cytosol] + H+ [cytosol] + phosphate [cytosol] | several | - | - | -
Glycyl-L-tyrosine diffusion extracellular to periplasm | Glycyl-L-tyrosine [extracellular space] <-> Glycyl-L-tyrosine [periplasm] | several | - | - | -
Glycyl-L-tyrosine transport via ABC system, periplasmatic | ATP [cytosol] + Glycyl-L-tyrosine [periplasm] + H2O [cytosol] -> ADP [cytosol] + Glycyl-L-tyrosine [cytosol] + H+ [cytosol] + phosphate [cytosol] | several | - | - | -
Glycine diffusion extracellular to periplasm | Glycine [extracellular space] <-> Glycine [periplasm] | several | - | - | -
Glycine Reversible Transport via Proton Symport, periplasmatic | Glycine [periplasm] + H+ [periplasm] <-> Glycine [cytosol] + H+ [cytosol] | several | - | - | -
Guanosine diffusion extracellular to periplasm | Guanosine [extracellular space] <-> Guanosine [periplasm] | several | - | - | -
Guanosine Transport in via Proton Symport Reversible, periplasmatic | Guanosine [periplasm] + H+ [periplasm] <-> Guanosine [cytosol] + H+ [cytosol] | several | - | - | -
Water diffusion extracellular to periplasm | H2O [extracellular space] <-> H2O [periplasm] | several | - | - | -
H2O Transport via Diffusion, periplasmatic | H2O [periplasm] <-> H2O [cytosol] | several | - | - | -
Hydrogen sulfide diffusion extracellular to periplasm | Hydrogen sulfide [extracellular space] <-> Hydrogen sulfide [periplasm] | several | - | - | -
h2s transport (diffusion), periplasmatic | Hydrogen sulfide [periplasm] <-> Hydrogen sulfide [cytosol] | several | - | - | -
Hexadecanoate (n-C16:0) diffusion extracellular to periplasm | Hexadecanoate (n-C16:0) [extracellular space] <-> Hexadecanoate (n-C16:0) [periplasm] | several | - | - | -
Hexadecanoate transport via proton symport, periplasmatic | H+ [periplasm] + Hexadecanoate (n-C16:0) [periplasm] -> H+ [cytosol] + Hexadecanoate (n-C16:0) [cytosol] | several | - | - | -
Mercury (Hg+2) ABC transporter, periplasmatic | ATP [cytosol] + H2O [cytosol] + Hg2+ [cytosol] -> ADP [cytosol] + H+ [cytosol] + Hg2+ [periplasm] + phosphate [cytosol] | several | - | - | -
Hg2+ diffusion extracellular to periplasm | Hg2+ [extracellular space] <-> Hg2+ [periplasm] | several | - | - | -
L-histidine diffusion extracellular to periplasm | L-histidine [extracellular space] <-> L-histidine [periplasm] | several | - | - | -
Transport of L-Histidine by Y+ Transporter, periplasmatic | L-histidine [cytosol] <-> L-histidine [periplasm] | several | - | - | -
L-histidine transport via ABC system, periplasmatic | ATP [cytosol] + H2O [cytosol] + L-histidine [periplasm] -> ADP [cytosol] + H+ [cytosol] + L-histidine [cytosol] + phosphate [cytosol] | several | 3.6.3.21 | - | -
L histidine transport in via proton symport, periplasmatic | H+ [periplasm] + L-histidine [periplasm] -> H+ [cytosol] + L-histidine [cytosol] | several | - | - | -
Hypoxanthine diffusion extracellular to periplasm | Hypoxanthine [extracellular space] <-> Hypoxanthine [periplasm] | several | - | - | -
Hypoxanthine transport irreversible, periplasmatic | Hypoxanthine [periplasm] -> Hypoxanthine [cytosol] | several | - | - | -
proton diffusion extracellular to periplasm | H+ [extracellular space] <-> H+ [periplasm] | several | - | - | -
L-Idonate diffusion extracellular to periplasm | L-Idonate [extracellular space] <-> L-Idonate [periplasm] | several | - | - | -
L-idonate transport via proton symport, reversible, periplasmatic | H+ [periplasm] + L-Idonate [periplasm] <-> H+ [cytosol] + L-Idonate [cytosol] | several | 3.6.3 | - | -
L-isoleucine diffusion extracellular to periplasm | L-isoleucine [extracellular space] <-> L-isoleucine [periplasm] | several | - | - | -
L-isoleucine transport via ABC system, periplasmatic | ATP [cytosol] + H2O [cytosol] + L-isoleucine [periplasm] -> ADP [cytosol] + H+ [cytosol] + L-isoleucine [cytosol] + phosphate [cytosol] | several | - | - | -
L-isoleucine reversible transport via proton symport, periplasmatic | H+ [periplasm] + L-isoleucine [periplasm] <-> H+ [cytosol] + L-isoleucine [cytosol] | several | - | - | -
Inosine diffusion extracellular to periplasm | Inosine [extracellular space] <-> Inosine [periplasm] | several | - | - | -
Inosine Transport in via Proton Symport, Reversible, periplasmatic | H+ [periplasm] + Inosine [periplasm] <-> H+ [cytosol] + Inosine [cytosol] | several | - | - | -
Isoniazid diffusion extracellular to periplasm | Isoniazid [extracellular space] <-> Isoniazid [periplasm] | several | - | - | -
Isoniazid permease, periplasmatic | Isoniazid [periplasm] <-> Isoniazid [cytosol] | several | - | - | -
potassium diffusion extracellular to periplasm | potassium [extracellular space] <-> potassium [periplasm] | several | - | - | -
potassium transport via uniport reversible (facilitated diffusion), periplasmatic | potassium [periplasm] <-> potassium [cytosol] | several | - | - | -
potassium proton antiporter irreversible, periplasmatic | H+ [periplasm] + potassium [cytosol] -> H+ [cytosol] + potassium [periplasm] | several | - | - | -
D-lactate diffusion extracellular to periplasm | D-lactate [extracellular space] <-> D-lactate [periplasm] | several | - | - | -
D-Lactate Transport via Proton Symport, periplasmatic | H+ [periplasm] + D-lactate [periplasm] <-> H+ [cytosol] + D-lactate [cytosol] | several | - | - | -
L-lactate diffusion extracellular to periplasm | L-lactate [extracellular space] <-> L-lactate [periplasm] | several | - | - | -
L-Lactate Reversible Transport via Proton Symport, periplasmatic | H+ [periplasm] + L-lactate [periplasm] <-> H+ [cytosol] + L-lactate [cytosol] | several | - | - | -
L-leucine diffusion extracellular to periplasm | L-leucine [extracellular space] <-> L-leucine [periplasm] | several | - | - | -
L-leucine transport via ABC system, periplasmatic | ATP [cytosol] + H2O [cytosol] + L-leucine [periplasm] -> ADP [cytosol] + H+ [cytosol] + L-leucine [cytosol] + phosphate [cytosol] | several | - | - | -
L-leucine reversible transport via proton symport, periplasmatic | H+ [periplasm] + L-leucine [periplasm] <-> H+ [cytosol] + L-leucine [cytosol] | several | - | - | -
Glycodeoxycholic Acid diffusion extracellular to periplasm | Glycodeoxycholic Acid [extracellular space] <-> Glycodeoxycholic Acid [periplasm] | several | - | - | -
Maltohexaose diffusion extracellular to periplasm | Maltohexaose [extracellular space] <-> Maltohexaose [periplasm] | several | - | - | -
maltohexaose transport via ABC system, periplasmatic | ATP [cytosol] + H2O [cytosol] + Maltohexaose [periplasm] -> ADP [cytosol] + H+ [cytosol] + Maltohexaose [cytosol] + phosphate [cytosol] | several | - | - | -
maltotriose diffusion extracellular to periplasm | maltotriose [extracellular space] <-> maltotriose [periplasm] | several | - | - | -
Maltotriose transport via ABC system, periplasmatic | ATP [cytosol] + H2O [cytosol] + maltotriose [periplasm] -> ADP [cytosol] + H+ [cytosol] + maltotriose [cytosol] + phosphate [cytosol] | several | 3.6.3 | - | -
Maltose diffusion extracellular to periplasm | Maltose [extracellular space] <-> Maltose [periplasm] | several | - | - | -
maltose transport via ABC system, periplasmatic | ATP [cytosol] + H2O [cytosol] + Maltose [periplasm] -> ADP [cytosol] + H+ [cytosol] + Maltose [cytosol] + phosphate [cytosol] | several | 3.6.3.19 | - | -
maltose transport via PEP:Pyr PTS, periplasmatic | Maltose [periplasm] + Phosphoenolpyruvate [cytosol] -> Maltose 6-phosphate [cytosol] + Pyruvate [cytosol] | several | - | - | -
(S)-malate(2-) diffusion extracellular to periplasm | L-malate [extracellular space] <-> L-malate [periplasm] | several | - | - | -
na1[c]/malate symporter, periplasmatic | L-malate [periplasm] + Sodium [periplasm] <-> L-malate [cytosol] + Sodium [cytosol] | several | - | - | -
L-malate reversible transport via proton symport, periplasmatic | H+ [periplasm] + L-malate [periplasm] <-> H+ [cytosol] + L-malate [cytosol] | several | - | - | -
Malate transport via proton symport (2 H), periplasmatic | 2 H+ [periplasm] + L-malate [periplasm] -> 2 H+ [cytosol] + L-malate [cytosol] | several | - | - | -
D-Mannose 6-phosphate diffusion extracellular to periplasm | D-Mannose 6-phosphate [extracellular space] <-> D-Mannose 6-phosphate [periplasm] | several | - | - | -
Mannose-6-phosphate transport via phosphate antiport, periplasmatic | D-Mannose 6-phosphate [periplasm] + 2 phosphate [cytosol] -> D-Mannose 6-phosphate [cytosol] + 2 phosphate [periplasm] | several | - | - | -
mannotriose (beta-1,4) diffusion extracellular to periplasm | mannotriose (beta-1,4) [extracellular space] <-> mannotriose (beta-1,4) [periplasm] | several | - | - | -
mannotriose transport via ABC transporter, periplasmatic | ATP [cytosol] + H2O [cytosol] + mannotriose (beta-1,4) [periplasm] -> ADP [cytosol] + H+ [cytosol] + mannotriose (beta-1,4) [cytosol] + phosphate [cytosol] | several | - | - | -
D-Mannose diffusion extracellular to periplasm | D-Mannose [extracellular space] <-> D-Mannose [periplasm] | several | - | - | -
mannose transport via ABC transporter, periplasmatic | ATP [cytosol] + H2O [cytosol] + D-Mannose [periplasm] -> ADP [cytosol] + H+ [cytosol] + D-Mannose [cytosol] + phosphate [cytosol] | several | - | - | -
D-mannose transport via PEP:Pyr PTS, periplasmatic | D-Mannose [periplasm] + Phosphoenolpyruvate [cytosol] -> D-Mannose 6-phosphate [cytosol] + Pyruvate [cytosol] | several | - | - | -
Melibiose diffusion extracellular to periplasm | Melibiose [extracellular space] <-> Melibiose [periplasm] | several | - | - | -
melibiose transport via ABC system (import), periplasmatic | ATP [cytosol] + H2O [cytosol] + Melibiose [periplasm] -> ADP [cytosol] + H+ [cytosol] + Melibiose [cytosol] + phosphate [cytosol] | several | - | - | -
Melibiose transport in via symport, reversible, periplasmatic | H+ [periplasm] + Melibiose [periplasm] <-> H+ [cytosol] + Melibiose [cytosol] | several | - | - | -
methanol diffusion extracellular to periplasm | methanol [extracellular space] <-> methanol [periplasm] | several | - | - | -
Methanol Diffusion, periplasmatic | methanol [periplasm] <-> methanol [cytosol] | several | - | - | -
L-methionyl-L-alanine diffusion extracellular to periplasm | L-methionyl-L-alanine [extracellular space] <-> L-methionyl-L-alanine [periplasm] | several | - | - | -
L-methionyl-L-alanine transport via ABC system, periplasmatic | ATP [cytosol] + H2O [cytosol] + L-methionyl-L-alanine [periplasm] -> ADP [cytosol] + H+ [cytosol] + L-methionyl-L-alanine [cytosol] + phosphate [cytosol] | several | - | - | -
L-methionine-R-sulfoxide diffusion extracellular to periplasm | L-methionine-R-sulfoxide [extracellular space] <-> L-methionine-R-sulfoxide [periplasm] | several | - | - | -
L-methionine R-oxide transport via ABC system, periplasmatic | ATP [cytosol] + H2O [cytosol] + L-methionine-R-sulfoxide [periplasm] -> ADP [cytosol] + H+ [cytosol] + L-methionine-R-sulfoxide [cytosol] + phosphate [cytosol] | several | - | - | -
L-Methionine Sulfoxide diffusion extracellular to periplasm | L-Methionine Sulfoxide [extracellular space] <-> L-Methionine Sulfoxide [periplasm] | several | - | - | -
L-methionine S-oxide transport via ABC system, periplasmatic | ATP [cytosol] + H2O [cytosol] + L-Methionine Sulfoxide [periplasm] -> ADP [cytosol] + H+ [cytosol] + L-Methionine Sulfoxide [cytosol] + phosphate [cytosol] | several | - | - | -
D-Methionine diffusion extracellular to periplasm | D-Methionine [extracellular space] <-> D-Methionine [periplasm] | several | - | - | -
D-methionine transport via ABC system, periplasmatic | ATP [cytosol] + H2O [cytosol] + D-Methionine [periplasm] -> ADP [cytosol] + H+ [cytosol] + D-Methionine [cytosol] + phosphate [cytosol] | several | - | - | -
L-methionine diffusion extracellular to periplasm | L-methionine [extracellular space] <-> L-methionine [periplasm] | several | - | - | -
L-methionine transport via ABC system, periplasmatic | ATP [cytosol] + H2O [cytosol] + L-methionine [periplasm] -> ADP [cytosol] + H+ [cytosol] + L-methionine [cytosol] + phosphate [cytosol] | several | - | - | -
magnesium diffusion extracellular to periplasm | magnesium [extracellular space] <-> magnesium [periplasm] | several | - | - | -
magnesium transport via ABC system, periplasmatic | ATP [cytosol] + H2O [cytosol] + magnesium [periplasm] -> ADP [cytosol] + H+ [cytosol] + magnesium [cytosol] + phosphate [cytosol] | several | - | - | -
magnesium transport in/out via permease (no H+), periplasmatic | magnesium [cytosol] <-> magnesium [periplasm] | several | - | - | -
Menaquinone Secretion/ Uptake (Menaquinone 8), periplasmatic | Menaquinone 8 [cytosol] <-> Menaquinone 8 [periplasm] | several | - | - | -
Menaquinone 8 diffusion extracellular to periplasm | Menaquinone 8 [extracellular space] <-> Menaquinone 8 [periplasm] | several | - | - | -
Mn2+ diffusion extracellular to periplasm | Mn2+ [extracellular space] <-> Mn2+ [periplasm] | several | - | - | -
manganese transport via ABC system, periplasmatic | ATP [cytosol] + H2O [cytosol] + Mn2+ [periplasm] -> ADP [cytosol] + H+ [cytosol] + Mn2+ [cytosol] + phosphate [cytosol] | several | - | - | -
manganese transport in via proton symport, periplasmatic | H+ [periplasm] + Mn2+ [periplasm] -> H+ [cytosol] + Mn2+ [cytosol] | several | - | - | -
D-Mannitol diffusion extracellular to periplasm | D-Mannitol [extracellular space] <-> D-Mannitol [periplasm] | several | - | - | -
mannitol transport via PEP:Pyr PTS, periplasmatic | D-Mannitol [periplasm] + Phosphoenolpyruvate [cytosol] -> D-Mannitol 1-phosphate [cytosol] + Pyruvate [cytosol] | several | - | - | -
Sodium diffusion extracellular to periplasm | Sodium [extracellular space] <-> Sodium [periplasm] | several | - | - | -
sodium transport out via proton antiport, periplasmatic | H+ [periplasm] + Sodium [cytosol] -> H+ [cytosol] + Sodium [periplasm] | several | - | - | -
Nitrosochloramphenicol diffusion extracellular to periplasm | Nitrosochloramphenicol [extracellular space] <-> Nitrosochloramphenicol [periplasm] | several | - | - | -
Transport of Ammonium ion, periplasmatic | Ammonium [periplasm] <-> Ammonium [cytosol] | several | - | - | -
Ammonium diffusion extracellular to periplasm | Ammonium [extracellular space] <-> Ammonium [periplasm] | several | - | - | -
nickel diffusion extracellular to periplasm | nickel [extracellular space] <-> nickel [periplasm] | several | - | - | -
nickel transport via ABC system, periplasmatic | ATP [cytosol] + H2O [cytosol] + nickel [periplasm] -> ADP [cytosol] + H+ [cytosol] + nickel [cytosol] + phosphate [cytosol] | several | - | - | -
NMN diffusion extracellular to periplasm | NMN [extracellular space] <-> NMN [periplasm] | several | - | - | -
NMN permease, periplasmatic | NMN [periplasm] -> NMN [cytosol] | several | - | - | -
Nitrite diffusion extracellular to periplasm | Nitrite [extracellular space] <-> Nitrite [periplasm] | several | - | - | -
nitrite transport in via proton symport, irreversible, periplasmatic | H+ [periplasm] + Nitrite [periplasm] -> H+ [cytosol] + Nitrite [cytosol] | several | - | - | -
nitrate transport in via nitrite antiport, periplasmatic | Nitrite [cytosol] + Nitrate [periplasm] -> Nitrite [periplasm] + Nitrate [cytosol] | several | - | - | -
Nitrate diffusion extracellular to periplasm | Nitrate [extracellular space] <-> Nitrate [periplasm] | several | - | - | -
nitrate transport in via proton symport, periplasmatic | H+ [periplasm] + Nitrate [periplasm] -> H+ [cytosol] + Nitrate [cytosol] | several | - | - | -
Nitrazepam, Benzalin, Neozepam diffusion extracellular to periplasm | Nitrazepam, Benzalin, Neozepam [extracellular space] <-> Nitrazepam, Benzalin, Neozepam [periplasm] | several | - | - | -
O2 transport in via diffusion, periplasmatic | O2 [periplasm] -> O2 [cytosol] | several | - | - | -
O2 diffusion extracellular to periplasm | O2 [extracellular space] <-> O2 [periplasm] | several | - | - | -
Oxaloacetate diffusion extracellular to periplasm | Oxaloacetate [extracellular space] <-> Oxaloacetate [periplasm] | several | 5.3.2.2 | - | -
Oxaloacetate transport in via proton symport reversible, periplasmatic | H+ [periplasm] + Oxaloacetate [periplasm] <-> H+ [cytosol] + Oxaloacetate [cytosol] | several | - | - | -
octadecanoate (n-C18:0) diffusion extracellular to periplasm | octadecanoate (n-C18:0) [extracellular space] <-> octadecanoate (n-C18:0) [periplasm] | several | - | - | -
Octadecanoate transport via proton symport, periplasmatic | H+ [periplasm] + octadecanoate (n-C18:0) [periplasm] -> H+ [cytosol] + octadecanoate (n-C18:0) [cytosol] | several | - | - | -
Oxalate secretion by diffusion, periplasmatic | oxalate(2-) [cytosol] -> oxalate(2-) [periplasm] | several | - | - | -
oxalate(2-) diffusion extracellular to periplasm | oxalate(2-) [extracellular space] <-> oxalate(2-) [periplasm] | several | - | - | -
Lead diffusion extracellular to periplasm | Lead [extracellular space] <-> Lead [periplasm] | several | - | - | -
Lead (Pb+2) ABC transporter, periplasmatic | ATP [cytosol] + H2O [cytosol] + Lead [cytosol] -> ADP [cytosol] + H+ [cytosol] + Lead [periplasm] + phosphate [cytosol] | several | - | - | -
p-Cresol diffusion extracellular to periplasm | p-Cresol [extracellular space] <-> p-Cresol [periplasm] | several | - | - | -
p-cresol transport via proton symport, periplasmatic | H+ [periplasm] + p-Cresol [periplasm] <-> H+ [cytosol] + p-Cresol [cytosol] | several | - | - | -
Protoheme diffusion extracellular to periplasm | Protoheme [extracellular space] <-> Protoheme [periplasm] | several | - | - | -
Heme transport via ABC system, periplasmatic | ATP [cytosol] + H2O [cytosol] + Protoheme [periplasm] -> ADP [cytosol] + H+ [cytosol] + Protoheme [cytosol] + phosphate [cytosol] | several | - | - | -
L-phenylalanine diffusion extracellular to periplasm | L-phenylalanine [extracellular space] <-> L-phenylalanine [periplasm] | several | - | - | -
L-phenylalanine transport via proton symport, periplasmatic | H+ [periplasm] + L-phenylalanine [periplasm] -> H+ [cytosol] + L-phenylalanine [cytosol] | several | - | - | -
Transport of L-Phenylalanine  via Diffusion, periplasmatic | L-phenylalanine [periplasm] <-> L-phenylalanine [cytosol] | several | - | - | -
Pimelate diffusion extracellular to periplasm | Pimelate [extracellular space] <-> Pimelate [periplasm] | several | - | - | -
pimelate transport via diffusion, reversible, periplasmatic | Pimelate [periplasm] <-> Pimelate [cytosol] | several | - | - | -
phosphate transport via ABC system, periplasmatic | ATP [cytosol] + H2O [cytosol] + phosphate [periplasm] -> ADP [cytosol] + H+ [cytosol] + 2 phosphate [cytosol] | several | - | - | -
PIt6b irreversible, periplasmatic | H+ [periplasm] + phosphate [periplasm] -> H+ [cytosol] + phosphate [cytosol] | several | - | - | -
PIt7ir, periplasmatic | 3 Sodium [periplasm] + phosphate [periplasm] -> 3 Sodium [cytosol] + phosphate [cytosol] | several | - | - | -
hydrogenphosphate diffusion extracellular to periplasm | phosphate [extracellular space] <-> phosphate [periplasm] | several | - | - | -
(R)-Pantothenate diffusion extracellular to periplasm | (R)-Pantothenate [extracellular space] <-> (R)-Pantothenate [periplasm] | several | - | - | -
Pantothenate sodium symporter, periplasmatic | Sodium [periplasm] + (R)-Pantothenate [periplasm] -> Sodium [cytosol] + (R)-Pantothenate [cytosol] | several | - | - | -
Propionate transport via proton symport reversible, periplasmatic | H+ [cytosol] + Propionate [cytosol] <-> H+ [periplasm] + Propionate [periplasm] | several | - | - | -
propionate diffusion extracellular to periplasm | Propionate [extracellular space] <-> Propionate [periplasm] | several | - | - | -
Diphosphate exporter, periplasmatic | Diphosphate [cytosol] -> Diphosphate [periplasm] | several | - | - | -
Diphosphate diffusion extracellular to periplasm | Diphosphate [extracellular space] <-> Diphosphate [periplasm] | several | - | - | -
Phenylpropanoate diffusion extracellular to periplasm | Phenylpropanoate [extracellular space] <-> Phenylpropanoate [periplasm] | several | - | - | -
3-phenylpropionate transport via proton symport, reversible, periplasmatic | H+ [periplasm] + Phenylpropanoate [periplasm] <-> H+ [cytosol] + Phenylpropanoate [cytosol] | several | - | - | -
L-proline diffusion extracellular to periplasm | L-proline [extracellular space] <-> L-proline [periplasm] | several | - | - | -
Transport of Proline via Pat4, periplasmatic | L-proline [periplasm] <-> L-proline [cytosol] | several | - | - | -
L-proline transport via ABC system, periplasmatic | ATP [cytosol] + H2O [cytosol] + L-proline [periplasm] -> ADP [cytosol] + H+ [cytosol] + phosphate [cytosol] + L-proline [cytosol] | several | - | - | -
L proline transport in via proton symport, periplasmatic | H+ [periplasm] + L-proline [periplasm] -> H+ [cytosol] + L-proline [cytosol] | several | - | - | -
Na+/Proline-L Symporter, periplasmatic | Sodium [periplasm] + L-proline [periplasm] -> Sodium [cytosol] + L-proline [cytosol] | several | - | - | -
Putrescine diffusion extracellular to periplasm | Putrescine [extracellular space] <-> Putrescine [periplasm] | several | - | - | -
Putrescine-ABC transport, periplasmatic | ATP [cytosol] + H2O [cytosol] + Putrescine [periplasm] -> ADP [cytosol] + H+ [cytosol] + phosphate [cytosol] + Putrescine [cytosol] | several | 3.6.3.31 | - | -
putrescine transport in via proton symport, periplasmatic | H+ [periplasm] + Putrescine [periplasm] -> H+ [cytosol] + Putrescine [cytosol] | several | - | - | -
pyruvate diffusion extracellular to periplasm | Pyruvate [extracellular space] <-> Pyruvate [periplasm] | several | - | - | -
D-ribose diffusion extracellular to periplasm | D-ribose [extracellular space] <-> D-ribose [periplasm] | several | - | - | -
D-ribose transport via ABC system, periplasmatic | ATP [cytosol] + H2O [cytosol] + D-ribose [periplasm] -> ADP [cytosol] + H+ [cytosol] + phosphate [cytosol] + D-ribose [cytosol] | several | 3.6.3.17 | - | -
D-ribose transport out via ABC system, periplasmatic | ATP [cytosol] + H2O [cytosol] + D-ribose [cytosol] -> ADP [cytosol] + H+ [cytosol] + phosphate [cytosol] + D-ribose [periplasm] | several | - | - | -
L-Rhamnose diffusion extracellular to periplasm | L-Rhamnose [extracellular space] <-> L-Rhamnose [periplasm] | several | - | - | -
L-rhamnose transport via proton symport, periplasmatic | H+ [periplasm] + L-Rhamnose [periplasm] <-> H+ [cytosol] + L-Rhamnose [cytosol] | several | - | - | -
Salicin diffusion extracellular to periplasm | Salicin [extracellular space] <-> Salicin [periplasm] | several | - | - | -
salicin transport via PEP:Pyr PTS, periplasmatic | Phosphoenolpyruvate [cytosol] + Salicin [periplasm] -> Pyruvate [cytosol] + Salicin 6-phosphate [cytosol] | several | - | - | -
D-glucitol diffusion extracellular to periplasm | D-glucitol [extracellular space] <-> D-glucitol [periplasm] | several | - | - | -
D sorbitol transport via PEPPyr PTS, periplasmatic | Phosphoenolpyruvate [cytosol] + D-glucitol [periplasm] -> Pyruvate [cytosol] + D-Sorbitol 6-phosphate [cytosol] | several | - | - | -
D sorbitol transport in via proton symport, periplasmatic | H+ [periplasm] + D-glucitol [periplasm] <-> H+ [cytosol] + D-glucitol [cytosol] | several | - | - | -
selenite diffusion extracellular to periplasm | selenite [extracellular space] <-> selenite [periplasm] | several | - | - | -
selenate diffusion extracellular to periplasm | selenate [extracellular space] <-> selenate [periplasm] | several | - | - | -
D-serine diffusion extracellular to periplasm | D-serine [extracellular space] <-> D-serine [periplasm] | several | - | - | -
d_Serine transport via proton symport, periplasmatic | H+ [periplasm] + D-serine [periplasm] <-> H+ [cytosol] + D-serine [cytosol] | several | - | - | -
L-serine diffusion extracellular to periplasm | L-serine [extracellular space] <-> L-serine [periplasm] | several | - | - | -
Major Facilitator (Mfs) Tcdb:2.A.18.8.1, periplasmatic | H+ [periplasm] + L-serine [periplasm] -> H+ [cytosol] + L-serine [cytosol] | several | - | - | -
Major Facilitator (Mfs) Tcdb:2.A.1.44.1, periplasmatic | L-serine [periplasm] <-> L-serine [cytosol] | several | - | - | -
Siroheme diffusion extracellular to periplasm | Siroheme [extracellular space] <-> Siroheme [periplasm] | several | - | - | -
Siroheme transport via ABC system, periplasmatic | ATP [cytosol] + H2O [cytosol] + Siroheme [periplasm] -> ADP [cytosol] + H+ [cytosol] + phosphate [cytosol] + Siroheme [cytosol] | several | - | - | -
sulfate diffusion extracellular to periplasm | sulfate [extracellular space] <-> sulfate [periplasm] | several | - | - | -
sulfate transport via ABC system, periplasmatic | ATP [cytosol] + H2O [cytosol] + sulfate [periplasm] -> ADP [cytosol] + H+ [cytosol] + phosphate [cytosol] + sulfate [cytosol] | several | 3.6.3.25 | - | -
Spermidine diffusion extracellular to periplasm | Spermidine [extracellular space] <-> Spermidine [periplasm] | several | - | - | -
spermidine transport via ABC system, periplasmatic | ATP [cytosol] + H2O [cytosol] + Spermidine [periplasm] -> ADP [cytosol] + H+ [cytosol] + phosphate [cytosol] + Spermidine [cytosol] | several | 3.6.3.31 | - | -
Sucrose diffusion extracellular to periplasm | Sucrose [extracellular space] <-> Sucrose [periplasm] | several | - | - | -
sucrose transport via PEP:Pyr PTS, periplasmatic | Phosphoenolpyruvate [cytosol] + Sucrose [periplasm] -> Pyruvate [cytosol] + Sucrose 6-phosphate [cytosol] | several | - | - | -
Taurine diffusion extracellular to periplasm | Taurine [extracellular space] <-> Taurine [periplasm] | several | - | - | -
Taurocholate diffusion extracellular to periplasm | taurocholate [extracellular space] <-> taurocholate [periplasm] | several | - | - | -
taurochenodeoxycholate diffusion extracellular to periplasm | taurochenodeoxycholate [extracellular space] <-> taurochenodeoxycholate [periplasm] | several | - | - | -
Taurodeoxycholic acid diffusion extracellular to periplasm | Taurodeoxycholic acid [extracellular space] <-> Taurodeoxycholic acid [periplasm] | several | - | - | -
Thiamin diffusion extracellular to periplasm | Thiamin [extracellular space] <-> Thiamin [periplasm] | several | - | - | -
thiamine transport via ABC system, periplasmatic | ATP [cytosol] + H2O [cytosol] + Thiamin [periplasm] -> ADP [cytosol] + H+ [cytosol] + phosphate [cytosol] + Thiamin [cytosol] | several | - | - | -
L-threonine diffusion extracellular to periplasm | L-threonine [extracellular space] <-> L-threonine [periplasm] | several | - | - | -
L-threonine reversible transport via proton symport, periplasmatic | H+ [periplasm] + L-threonine [periplasm] <-> H+ [cytosol] + L-threonine [cytosol] | several | - | - | -
Thymidine diffusion extracellular to periplasm | Thymidine [extracellular space] <-> Thymidine [periplasm] | several | - | - | -
Thymidine Transport in via Proton Symport Reversible, periplasmatic | H+ [periplasm] + Thymidine [periplasm] <-> H+ [cytosol] + Thymidine [cytosol] | several | - | - | -
Trimethylamine N-oxide diffusion extracellular to periplasm | Trimethylamine N-oxide [extracellular space] <-> Trimethylamine N-oxide [periplasm] | several | - | - | -
trimethylamine diffusion extracellular to periplasm | trimethylamine [extracellular space] <-> trimethylamine [periplasm] | several | - | - | -
Trehalose diffusion extracellular to periplasm | Trehalose [extracellular space] <-> Trehalose [periplasm] | several | - | - | -
trehalose transport via PEP:Pyr PTS, periplasmatic | Phosphoenolpyruvate [cytosol] + Trehalose [periplasm] -> Pyruvate [cytosol] + alpha,alpha-Trehalose 6-phosphate [cytosol] | several | 2.7.1.69 | - | -
L-tryptophan diffusion extracellular to periplasm | L-tryptophan [extracellular space] <-> L-tryptophan [periplasm] | several | - | - | -
L-tryptophan reversible transport via proton symport, periplasmatic | H+ [periplasm] + L-tryptophan [periplasm] <-> H+ [cytosol] + L-tryptophan [cytosol] | several | - | - | -
thiosulfate(2-) diffusion extracellular to periplasm | thiosulfate(2-) [extracellular space] <-> thiosulfate(2-) [periplasm] | several | - | - | -
thiosulfate transport via ABC system, periplasmatic | ATP [cytosol] + H2O [cytosol] + thiosulfate(2-) [periplasm] -> ADP [cytosol] + H+ [cytosol] + phosphate [cytosol] + thiosulfate(2-) [cytosol] | several | 3.6.3.25 | - | -
tetradecanoate (n-C14:0) diffusion extracellular to periplasm | tetradecanoate (n-C14:0) [extracellular space] <-> tetradecanoate (n-C14:0) [periplasm] | several | - | - | -
Tetradecanoate transport via proton symport, periplasmatic | H+ [periplasm] + tetradecanoate (n-C14:0) [periplasm] -> H+ [cytosol] + tetradecanoate (n-C14:0) [cytosol] | several | - | - | -
L-tyrosine diffusion extracellular to periplasm | L-tyrosine [extracellular space] <-> L-tyrosine [periplasm] | several | - | - | -
L-tyrosine reversible transport via proton symport, periplasmatic | H+ [periplasm] + L-tyrosine [periplasm] <-> H+ [cytosol] + L-tyrosine [cytosol] | several | - | - | -
uracil diffusion extracellular to periplasm | uracil [extracellular space] <-> uracil [periplasm] | several | - | - | -
uracil transport in via proton symport, periplasmatic | H+ [periplasm] + uracil [periplasm] -> H+ [cytosol] + uracil [cytosol] | several | - | - | -
Uridine diffusion extracellular to periplasm | Uridine [extracellular space] <-> Uridine [periplasm] | several | - | - | -
Uridine Transport in via Proton Symport Reversible, periplasmatic | H+ [periplasm] + Uridine [periplasm] <-> H+ [cytosol] + Uridine [cytosol] | several | - | - | -
L-valine diffusion extracellular to periplasm | L-valine [extracellular space] <-> L-valine [periplasm] | several | - | - | -
L-valine transport via ABC system, periplasmatic | ATP [cytosol] + H2O [cytosol] + L-valine [periplasm] -> ADP [cytosol] + H+ [cytosol] + phosphate [cytosol] + L-valine [cytosol] | several | - | - | -
L-valine reversible transport via proton symport, periplasmatic | H+ [periplasm] + L-valine [periplasm] <-> H+ [cytosol] + L-valine [cytosol] | several | - | - | -
Xanthine diffusion extracellular to periplasm | Xanthine [extracellular space] <-> Xanthine [periplasm] | several | - | - | -
xanthine transport in via proton symport, periplasmatic | H+ [periplasm] + Xanthine [periplasm] -> H+ [cytosol] + Xanthine [cytosol] | several | - | - | -
xanthosine diffusion extracellular to periplasm | xanthosine [extracellular space] <-> xanthosine [periplasm] | several | - | - | -
Xanthosine transport via proton symport (periplasm), periplasmatic | H+ [periplasm] + xanthosine [periplasm] <-> H+ [cytosol] + xanthosine [cytosol] | several | - | - | -
aldehydo-D-xylose diffusion extracellular to periplasm | aldehydo-D-xylose [extracellular space] <-> aldehydo-D-xylose [periplasm] | several | - | - | -
D-xylose transport via ABC system, periplasmatic | ATP [cytosol] + H2O [cytosol] + aldehydo-D-xylose [periplasm] -> ADP [cytosol] + H+ [cytosol] + phosphate [cytosol] + aldehydo-D-xylose [cytosol] | several | - | - | -
D-Xylose Reversible Transport, periplasmatic | aldehydo-D-xylose [periplasm] <-> aldehydo-D-xylose [cytosol] | several | - | - | -
Zinc diffusion extracellular to periplasm | Zinc [extracellular space] <-> Zinc [periplasm] | several | - | - | -
zinc transport via ABC system, periplasmatic | ATP [cytosol] + H2O [cytosol] + Zinc [periplasm] -> ADP [cytosol] + H+ [cytosol] + phosphate [cytosol] + Zinc [cytosol] | several | 3.6.3.5 | - | -

Subsystem: Transport, periplasmatic